Pyrimidine metabolism in an organism or community that the file does not name
Subsystem of KG12 (YunliEricHsieh/IMIC), a genome-scale metabolic model of an organism or community that the file does not name. It holds 53 reactions and 33 genes.
The model file names no subsystems; reactions are grouped by the subsystem or pathway that their identifiers have in BiGG, VMH, KEGG or MetaCyc, so a group may be only a fragment of its pathway.

1. ATP:CMP phosphotransferase (rxn00364_c0), EC 2.7.4.14, 2.7.4.25
   ATP + CMP + H+ <-> ADP + CDP  (cytosol)
   Genes: gene-HLV32_RS04460

2. 2'-Deoxycytidine diphosphate:oxidized-thioredoxin 2'-oxidoreductase (rxn06076_c0), EC 1.17.4.1
   CDP + trdrd -> H2O + dCDP + trdox  (cytosol)
   Genes: gene-HLV32_RS08160 and gene-HLV32_RS08840 and gene-HLV32_RS08155

3. ATP:dCDP phosphotransferase (rxn01673_c0), EC 2.7.4.6
   ATP + dCDP <-> ADP + dCTP  (cytosol)
   Genes: gene-HLV32_RS02680

4. dCTP:cytidine 5'-phosphotransferase (rxn01705_c0), EC 2.7.1.48
   dCTP + Cytidine <-> CMP + H+ + dCDP  (cytosol)
   Genes: gene-HLV32_RS06470

5. ATP:dCMP phosphotransferase (rxn01219_c0), EC 2.7.4.14, 2.7.4.25
   ATP + H+ + dCMP <-> ADP + dCDP  (cytosol)
   Genes: gene-HLV32_RS04460

6. dCTP:uridine 5'-phosphotransferase (rxn01674_c0), EC 2.7.1.48
   Uridine + dCTP <-> H+ + UMP + dCDP  (cytosol)
   Genes: gene-HLV32_RS06470

7. dATP:uridine 5'-phosphotransferase (rxn01129_c0), EC 2.7.1.48
   dATP + Uridine <-> H+ + UMP + dADP  (cytosol)
   Genes: gene-HLV32_RS06470

8. dGTP:uridine 5'-phosphotransferase (rxn01370_c0), EC 2.7.1.48
   dGTP + Uridine <-> H+ + UMP + dGDP  (cytosol)
   Genes: gene-HLV32_RS06470

9. ATP:UMP phosphotransferase (rxn00119_c0), EC 2.7.4.14, 2.7.4.4, 2.7.4.22
   ATP + H+ + UMP <-> ADP + UDP  (cytosol)
   Genes: gene-HLV32_RS04635

10. dUTP:uridine 5'-phosphotransferase (rxn01679_c0), EC 2.7.1.48
   Uridine + dUTP <-> H+ + UMP + dUDP  (cytosol)
   Genes: gene-HLV32_RS06470

11. ITP:uridine 5'-phosphotransferase (rxn00715_c0), EC 2.7.1.48
   ITP + Uridine <-> H+ + IDP + UMP  (cytosol)
   Genes: gene-HLV32_RS06470

12. ITP:cytidine 5'-phosphotransferase (rxn00707_c0), EC 2.7.1.48
   ITP + Cytidine <-> CMP + H+ + IDP  (cytosol)
   Genes: gene-HLV32_RS06470

13. dUTP:cytidine 5'-phosphotransferase (rxn01706_c0), EC 2.7.1.48
   dUTP + Cytidine <-> CMP + H+ + dUDP  (cytosol)
   Genes: gene-HLV32_RS06470

14. ATP:dUDP phosphotransferase (rxn01678_c0), EC 2.7.4.6
   ATP + dUDP <-> ADP + dUTP  (cytosol)
   Genes: gene-HLV32_RS02680

15. dUTP nucleotidohydrolase (rxn01519_c0), EC 3.6.1.19, 3.6.1.23
   H2O + dUTP -> PPi + 2 H+ + dUMP  (cytosol)
   Genes: gene-HLV32_RS02550

16. 5,10-Methylenetetrahydrofolate:dUMP C-methyltransferase (rxn01520_c0), EC 2.1.1.45
   5-10-Methylenetetrahydrofolate + dUMP -> dTMP + Dihydrofolate  (cytosol)
   Genes: gene-HLV32_RS05775

17. dGTP:cytidine 5'-phosphotransferase (rxn01510_c0), EC 2.7.1.48
   dGTP + Cytidine <-> CMP + H+ + dGDP  (cytosol)
   Genes: gene-HLV32_RS06470

18. dATP:cytidine 5'-phosphotransferase (rxn01128_c0), EC 2.7.1.48
   dATP + Cytidine <-> CMP + H+ + dADP  (cytosol)
   Genes: gene-HLV32_RS06470

19. NADPH:oxidized-thioredoxin oxidoreductase (rxn05289_c0), EC 1.6.4.5, 1.8.1.9
   NADPH + H+ + trdox <-> NADP + trdrd  (cytosol)
   Genes: gene-HLV32_RS05445 and gene-HLV32_RS11750

20. 2'-Deoxyuridine 5'-triphosphate:oxydized-thioredoxin 2'-oxidoreductase (rxn05235_c0), EC 1.17.4.2
   CTP + trdrd -> H2O + dCTP + trdox  (cytosol)
   Genes: gene-HLV32_RS00460

21. 2'-Deoxyuridine 5'-triphosphate:oxydized-thioredoxin 2'-oxidoreductase (rxn05236_c0), EC 1.17.4.2
   UTP + trdrd -> H2O + dUTP + trdox  (cytosol)
   Genes: gene-HLV32_RS00460

22. 2'-Deoxyuridine 5'-diphosphate:oxidized-thioredoxin 2'-oxidoreductase (rxn06075_c0), EC 1.17.4.1
   UDP + trdrd -> H2O + dUDP + trdox  (cytosol)
   Genes: gene-HLV32_RS08160 and gene-HLV32_RS08840 and gene-HLV32_RS08155

23. ATP:CDP phosphotransferase (rxn00409_c0), EC 2.7.4.6
   ATP + CDP <-> ADP + CTP  (cytosol)
   Genes: gene-HLV32_RS02680

24. ATP:2'-deoxy-5-hydroxymethylcytidine-5'-diphosphate phosphotransferase (rxn00107_c0), EC 2.7.4.6
   ATP + 2'-Deoxy-5-hydroxymethylcytidine-5'-diphosphate -> ADP + 2'-Deoxy-5-hydroxymethylcytidine-5'-triphosphate  (cytosol)
   Genes: gene-HLV32_RS02680

25. dCMP aminohydrolase (rxn01217_c0), EC 3.5.4.12
   H2O + H+ + dCMP -> NH3 + dUMP  (cytosol)
   Genes: gene-HLV32_RS01330

26. Orotidine-5'-phosphate:diphosphate phospho-alpha-D-ribosyl-transferase (rxn01362_c0), EC 2.4.2.10
   PRPP + Orotate -> PPi + H+ + Orotidylic acid  (cytosol)
   Genes: gene-HLV32_RS08720

27. orotidine-5'-phosphate carboxy-lyase (UMP-forming) (rxn00710_c0), EC 4.1.1.23
   H+ + Orotidylic acid -> CO2 + UMP  (cytosol)
   Genes: gene-HLV32_RS08715

28. (S)-Dihydroorotate amidohydrolase (rxn01465_c0), EC 3.5.2.3
   H2O + S-Dihydroorotate <-> H+ + N-Carbamoyl-L-aspartate  (cytosol)
   Genes: gene-HLV32_RS08700

29. GTP:cytidine 5'-phosphotransferase (rxn00369_c0), EC 2.7.1.48, 2.7.1.-
   GTP + Cytidine -> GDP + CMP + H+  (cytosol)
   Genes: gene-HLV32_RS06470

30. thymidine:phosphate deoxy-alpha-D-ribosyltransferase (rxn01146_c0), EC 2.4.2.2, 2.4.2.4
   Phosphate + Thymidine <-> Thymine + deoxyribose-1-phosphate  (cytosol)
   Genes: gene-HLV32_RS05150

31. deoxyuridine:orthophosphate 2-deoxy-D-ribosyltransferase (rxn01799_c0), EC 2.4.2.3, 2.4.2.23, 2.4.2.4, 2.4.2.1
   Phosphate + Deoxyuridine <-> Uracil + deoxyribose-1-phosphate  (cytosol)
   Genes: (gene-HLV32_RS05115 and gene-HLV32_RS05110) or gene-HLV32_RS05150

32. UMP:diphosphate phospho-alpha-D-ribosyltransferase (rxn00711_c0), EC 2.4.2.9
   Uracil + PRPP -> PPi + H+ + UMP  (cytosol)
   Genes: gene-HLV32_RS06505 and gene-HLV32_RS08685

33. Uridine:phosphate alpha-D-ribosyltransferase (rxn01366_c0), EC 2.4.2.2, 2.4.2.3
   Phosphate + Uridine <-> Uracil + Ribose 1-phosphate  (cytosol)
   Genes: gene-HLV32_RS05150

34. Cytidine:orthophosphate alpha-D-ribosyltransferase (rxn01648_c0), EC 2.4.2.2
   Phosphate + Cytidine <-> Cytosine + Ribose 1-phosphate  (cytosol)
   Genes: gene-HLV32_RS05150

35. Cytosine aminohydrolase (rxn00717_c0), EC 3.5.4.1
   H2O + H+ + Cytosine -> NH3 + Uracil  (cytosol)
   Genes: gene-HLV32_RS11015 and gene-HLV32_RS12870 and gene-HLV32_RS01175 and gene-HLV32_RS06335 and gene-HLV32_RS06340

36. 5-Methylcytosine aminohydrolase (rxn01025_c0), EC 3.5.4.1
   H2O + H+ + 5-Methylcytosine -> NH3 + Thymine  (cytosol)
   Genes: gene-HLV32_RS11015 and gene-HLV32_RS12870 and gene-HLV32_RS01175 and gene-HLV32_RS06335 and gene-HLV32_RS06340

37. hydrogen-carbonate:L-glutamine amido-ligase (ADP-forming, carbamate-phosphorylating) (rxn00414_c0), EC 6.3.5.5
   H2O + 2 ATP + L-Glutamine + H2CO3 -> 2 ADP + Phosphate + L-Glutamate + 2 H+ + Carbamoylphosphate  (cytosol)
   Genes: gene-HLV32_RS08705 and gene-HLV32_RS08710

38. Carbamoyl-phosphate:L-aspartate carbamoyltransferase (rxn01018_c0), EC 2.1.3.2
   L-Aspartate + Carbamoylphosphate -> Phosphate + H+ + N-Carbamoyl-L-aspartate  (cytosol)
   Genes: gene-HLV32_RS08695

39. ATP:cytidine 5'-phosphotransferase (rxn00365_c0), EC 2.7.1.48, 2.7.1.213, 2.7.1.-
   ATP + Cytidine -> ADP + CMP + H+  (cytosol)
   Genes: gene-HLV32_RS06470

40. ATP:thymidine 5'-phosphotransferase (rxn01143_c0), EC 2.7.1.21
   ATP + Thymidine -> ADP + H+ + dTMP  (cytosol)
   Genes: gene-HLV32_RS06530

41. Deoxycytidine aminohydrolase (rxn01800_c0), EC 3.5.4.14, 3.5.4.5
   H2O + H+ + Deoxycytidine -> NH3 + Deoxyuridine  (cytosol)
   Genes: gene-HLV32_RS12365 and gene-HLV32_RS05140

42. ATP:deoxyuridine 5'-phosphotransferase (rxn01518_c0), EC 2.7.1.21
   ATP + Deoxyuridine -> ADP + H+ + dUMP  (cytosol)
   Genes: gene-HLV32_RS06530

43. Cytidine aminohydrolase (rxn01368_c0), EC 3.5.4.5
   H2O + H+ + Cytidine -> NH3 + Uridine  (cytosol)
   Genes: gene-HLV32_RS12365 and gene-HLV32_RS05140

44. dTTP:uridine 5'-phosphotransferase (rxn01516_c0), EC 2.7.1.48
   Uridine + TTP -> H+ + UMP + dTDP  (cytosol)
   Genes: gene-HLV32_RS06470

45. ATP:dTDP phosphotransferase (rxn01512_c0), EC 2.7.4.6
   ATP + dTDP <-> ADP + TTP  (cytosol)
   Genes: gene-HLV32_RS02680

46. dTTP:cytidine 5'-phosphotransferase (rxn01515_c0), EC 2.7.1.48
   TTP + Cytidine -> CMP + H+ + dTDP  (cytosol)
   Genes: gene-HLV32_RS06470

47. UTP:uridine 5'-phosphotransferase (rxn00712_c0), EC 2.7.1.48
   UTP + Uridine -> UDP + H+ + UMP  (cytosol)
   Genes: gene-HLV32_RS06470

48. GTP:uridine 5'-phosphotransferase (rxn00713_c0), EC 2.7.1.48
   GTP + Uridine -> GDP + H+ + UMP  (cytosol)
   Genes: gene-HLV32_RS06470

49. ATP:uridine 5'-phosphotransferase (rxn00709_c0), EC 2.7.1.48
   ATP + Uridine -> ADP + H+ + UMP  (cytosol)
   Genes: gene-HLV32_RS06470

50. ATP:UDP phosphotransferase (rxn00117_c0), EC 2.7.4.6
   ATP + UDP <-> ADP + UTP  (cytosol)
   Genes: gene-HLV32_RS02680

51. UTP:L-glutamine amido-ligase (ADP-forming) (rxn00412_c0), EC 6.3.4.2
   H2O + ATP + L-Glutamine + UTP -> ADP + Phosphate + L-Glutamate + CTP + 2 H+  (cytosol)
   Genes: gene-HLV32_RS04115

52. UTP:ammonia ligase(ADP-forming) (rxn00410_c0), EC 6.3.4.2
   ATP + NH3 + UTP -> ADP + Phosphate + CTP + 2 H+  (cytosol)
   Genes: gene-HLV32_RS04115

53. UTP:cytidine 5'-phosphotransferase (rxn00368_c0), EC 2.7.1.48
   UTP + Cytidine -> UDP + CMP + H+  (cytosol)
   Genes: gene-HLV32_RS06470